L_lactis_310 (DriesClose/Validation-PaRMMoSaHN): D-xylose degradation I
Organism: an organism or community that the file does not name
7 reactions and 3 genes.

- D-Glucose <=> D-Fructose in the cytosol. D-glucose aldose-ketose-isomerase (EC 5.3.1.5), encoded by MAHDIM_08210.
- beta-D-Glucose <=> D-Fructose in the cytosol. D-glucose aldose-ketose-isomerase (EC 5.3.1.5), encoded by MAHDIM_08210.
- ALPHA-D-GLUCOSE <=> D-Fructose in the cytosol. alpha-D-Glucose aldose-ketose-isomerase (EC 5.3.1.5), encoded by MAHDIM_08210.
- Xylose <=> D-Lyxulose in the cytosol. D-xylose aldose-ketose-isomerase (EC 5.3.1.5), encoded by MAHDIM_08210.
- ATP + D-Lyxulose => H+ + ADP + D-Xylulose5-phosphate in the cytosol. ATP:D-xylulose 5-phosphotransferase (EC 2.7.1.17), encoded by MAHDIM_08205 or MAHDIM_12415.
- alpha-D-Xylose <=> D-Lyxulose in the cytosol. D-xylose aldose-ketose-isomerase (EC 5.3.1.5), encoded by MAHDIM_08210.
- beta-D-Xylose <=> D-Lyxulose in the cytosol. D-xylose aldose-ketose-isomerase (EC 5.3.1.5), encoded by MAHDIM_08210.

Genes: MAHDIM_08210, MAHDIM_08205, MAHDIM_12415